208224.0 (lanl/friendlyNets): Pentose and glucuronate interconversions
Organism: Enterobacter kobei
21 reactions and 21 genes.
The model file names no subsystems; reactions are grouped by the subsystem or pathway that their identifiers have in BiGG, VMH, KEGG or MetaCyc, so a group may be only a fragment of its pathway.

reaction | equation | compartment | EC | gene rule | PMID
ATP:D-ribulose 5-phosphotransferase | D-Ribulose + ATP -> ADP + H+ + D-Ribulose5-phosphate | cytosol | 2.7.1.16, 2.7.1.47 | WP_014882515.1 | -
5-Dehydro-4-deoxy-D-glucuronate ketol-isomerase | 5-Dehydro-4-deoxy-D-glucuronate <-> 2,5-Diketo-3-deoxy-D-gluconate | cytosol | 5.3.1.17 | kduI [WP_014885098.1] | -
2-Dehydro-3-deoxy-D-gluconate:NAD+ 5-oxidoreductase | 2-keto-3-deoxygluconate + NAD <-> NADH + H+ + 2,5-Diketo-3-deoxy-D-gluconate | cytosol | 1.1.1.125, 1.1.1.127 | kduD [WP_014885097.1] | -
L-Arabinose aldose-ketose-isomerase | L-Arabinose <-> L-Ribulose | cytosol | 5.3.1.4 | WP_023336752.1 | -
ATP:L-ribulose 5-phosphotransferase | ATP + L-Ribulose -> ADP + H+ + L-ribulose-5-phosphate | cytosol | 2.7.1.16 | WP_014882515.1 | -
L-ribulose-5-phosphate 4-epimerase | L-ribulose-5-phosphate <-> D-Xylulose5-phosphate | cytosol | 5.1.3.4 | araD [WP_014882513.1] | -
L-ribulose-5-phosphate 3-epimerase | L-ribulose-5-phosphate <-> L-Xylulose 5-phosphate | cytosol | 5.-.-.-, 5.1.3.1, 5.1.3.22 | LCD42_RS02020 [WP_014882243.1] | -
D-xylose aldose-ketose-isomerase | Xylose <-> D-Lyxulose | cytosol | 5.3.1.5 | xylA [WP_086527836.1] | -
ATP:D-xylulose 5-phosphotransferase | D-Lyxulose + ATP -> D-Xylulose5-phosphate + ADP + H+ | cytosol | 2.7.1.17 | WP_023336567.1 | -
UTP:alpha-D-glucose-1-phosphate uridylyltransferase | UTP + Glucose-1-phosphate -> PPi + UDP-glucose | cytosol | 2.7.7.9 | WP_014884491.1 or WP_014884167.1 | -
UDP-glucose:NAD+ 6-oxidoreductase | UDP-glucose + H2O + 2 NAD <-> UDPglucuronate + 2 NADH + 3 H+ | cytosol | 1.1.1.22 | ugd [WP_014884475.1] | -
3-dehydro-L-gulonate-6-phosphate carboxy-lyase | 3-keto-L-gulonate-6-phosphate + H+ -> L-Xylulose 5-phosphate + CO2 | cytosol | 4.1.1.85 | WP_014882242.1 | -
D-Galacturonate aldose-ketose-isomerase | D-Galacturonate <-> D-Tagaturonate | cytosol | 5.3.1.12 | WP_270094242.1 | -
D-Altronate:NAD+ 3-oxidoreductase | D-Altronate + NAD <-> NADH + H+ + D-Tagaturonate | cytosol | 1.1.1.58 | WP_032665515.1 | -
D-Galacturonate aldose-ketose-isomerase | galacturonate <-> D-Tagaturonate | cytosol | 5.3.1.12 | WP_270094242.1 | -
ATP:L-xylulose 1-phosphotransferase | L-Lyxulose + ATP -> L-Xylulose 1-phosphate + ADP + H+ | cytosol | 2.7.1.5 | WP_014885723.1 | -
D-altronate hydro-lyase (2-dehydro-3-deoxy-D-gluconate-forming) | D-Altronate -> H2O + 2-keto-3-deoxygluconate | cytosol | 4.2.1.7 | WP_023337835.1 | -
D-Mannonate:NAD+ 5-oxidoreductase | D-Mannonate + NAD <-> D-Fructuronate + NADH + H+ | cytosol | 1.1.1.57 | WP_032665798.1 or WP_014883678.1 | -
D-glucuronate aldose-ketose-isomerase | Glucuronate <-> D-Fructuronate | cytosol | 5.3.1.12 | WP_270094242.1 | -
D-mannonate hydro-lyase | D-Mannonate -> H2O + 2-keto-3-deoxygluconate | cytosol | 4.2.1.8 | rspA [WP_014883675.1] or uxuA [WP_014884580.1] | -
L-lyxose aldose-ketose-isomerase | L-Lyxulose <-> L-Lyxose | cytosol | 5.3.1.- | WP_014885724.1 | -

Genes: ugd, WP_023336567.1, araD, WP_014882515.1, kduI, WP_023336752.1, xylA, WP_014884491.1, WP_014884167.1, WP_014882242.1, kduD, WP_270094242.1, WP_032665515.1, WP_014885723.1, LCD42_RS02020, WP_023337835.1, WP_032665798.1, WP_014883678.1, rspA, uxuA, WP_014885724.1